PlantCoreMetabolism v2.0.0 (cropsinsilico/tissue-specific-FBA-models): cholinebiosynthesisI
Organism: an organism or community that the file does not name
4 reactions.

- S-ADENOSYLMETHIONINE + 0.88 CPD-406 + 0.12 CPD-406 → ADENOSYL-HOMO-CYS + 0.88 CPD-5441 + 0.12 CPD-5441 in the cytoplasm. RXN-5642:NIL (EC 2.1.1.103), no gene assigned.
- 0.88 CPD-5441 + 0.12 CPD-5441 + S-ADENOSYLMETHIONINE → 0.06 H+ + 0.94 PHOSPHORYL-CHOLINE + ADENOSYL-HOMO-CYS + 0.06 PHOSPHORYL-CHOLINE in the cytoplasm. RXN-5643:NIL (EC 2.1.1.103), no gene assigned.
- H+ + L-Serine → CARBON-DIOXIDE + ETHANOL-AMINE in the cytoplasm. RXN-5641:NIL (EC 4.1.1.-), no gene assigned.
- 0.35 aATP + ETHANOL-AMINE + 0.65 ATP → 0.72 H+ + 0.87 PHOSPHORYL-ETHANOLAMINE + 0.5 ADP + 0.5 aADP + 0.13 PHOSPHORYL-ETHANOLAMINE in the cytoplasm. ETHANOLAMINE-KINASE-RXN:Ethanolamine kinase (EC 2.7.1.82), no gene assigned.